Taurine and hypotaurine metabolism in an organism or community that the file does not name
Subsystem of Lactobacillus_SEED_model (SizheQiu/LbPtEPS), a genome-scale metabolic model of an organism or community that the file does not name. It holds 3 reactions and 6 genes.
The model file names no subsystems; reactions are grouped by the subsystem or pathway that their identifiers have in BiGG, VMH, KEGG or MetaCyc, so a group may be only a fragment of its pathway.

1. ATP:acetate phosphotransferase (rxn00225_c0), EC 2.7.2.1, 2.7.2.15
   ATP + Acetate <-> ADP + Acetylphosphate  (cytosol_0)
   Genes: 1_179 or 1_1909 or 1_262

2. acetyl CoA phosphate acetyltransferase (rxn00173_c0), EC 2.3.1.8
   Phosphate + Acetyl-CoA <-> CoA + Acetylphosphate  (cytosol_0)
   Genes: 1_622

3. L-arginine:taurine amidinotransferase (rxn14301_c0), EC 2.1.4.1
   L-Arginine + Taurine <-> Ornithine + Taurocyamine  (cytosol_0)
   Genes: 1_2995 or 1_2190

Genes: 1_179, 1_1909, 1_262, 1_2995, 1_2190, 1_622